One subsystem of Gut microbiome atlas model msp_0376, a genome-scale metabolic model of [Bacteroides] pectinophilus (metagenomic species pangenome msp_0376): 17 reactions.
The model file names no subsystems; reactions are grouped by the subsystem or pathway that their identifiers have in BiGG, VMH, KEGG or MetaCyc, so a group may be only a fragment of its pathway.

1. 5,6,7,8-Tetrahydrofolate:NAD+ oxidoreductase, EC 1.5.1.3
   NADH + H+ + Dihydrofolate → NAD + Tetrahydrofolate  (cytosol)

2. Formate:tetrahydrofolate ligase (ADP-forming), EC 3.5.4.9, 6.3.4.3
   ATP + Formate + Tetrahydrofolate → ADP + Phosphate + 10-Formyltetrahydrofolate  (cytosol)

3. 5,10-Methenyltetrahydrofolate 5-hydrolase(decyclizing), EC 3.5.4.9, 6.3.4.3
   H2O + 5-10-Methenyltetrahydrofolate ⇌ H+ + 10-Formyltetrahydrofolate  (cytosol)

4. 10-Formyltetrahydrofolate:L-methionyl-tRNA N-formyltransferase, EC 2.1.2.9
   10-Formyltetrahydrofolate + L-Methionyl-tRNA → H+ + Tetrahydrofolate + N-Formylmethionyl-tRNA  (cytosol)

5. dihydrofolate reductase, EC 1.5.1.3
   2 NADP + Tetrahydrofolate → 2 NADPH + 2 H+ + Folate  (cytosol)

6. 5,6,7,8-Tetrahydrofolate:NAD+ oxidoreductase, EC 1.5.1.3
   2 NAD + Tetrahydrofolate ⇌ 2 NADH + 2 H+ + Folate  (cytosol)

7. 5,6,7,8-Tetrahydrofolate:NADP+ oxidoreductase, EC 1.5.1.3
   NADPH + H+ + Dihydrofolate → NADP + Tetrahydrofolate  (cytosol)

8. 5,10-methylenetetrahydrofolate:NADP+ oxidoreductase, EC 1.5.1.5
   NADP + 5-10-Methylenetetrahydrofolate ⇌ NADPH + 5-10-Methenyltetrahydrofolate  (cytosol)

9. S-Aminomethyldihydrolipoylprotein:(6S)-tetrahydrofolate, EC 2.1.2.10
   H2O + 5-10-Methenyltetrahydrofolate ⇌ H+ + 5-Formyltetrahydrofolate  (cytosol)

10. 5-Formyltetrahydrofolate cyclo-ligase (ADP-forming), EC 6.3.3.2
   ATP + 5-Formyltetrahydrofolate → ADP + Phosphate + 5-10-Methenyltetrahydrofolate  (cytosol)

11. rxn03005, EC 2.1.2.2
   H2O + 5-10-Methenyltetrahydrofolate + GAR → 2 H+ + Tetrahydrofolate + N-Formyl-GAR  (cytosol)

12. 5-Formyltetrahydrofolate:L-glutamate N-formiminotransferase, EC 2.1.2.5
   L-Glutamate + 5-Formyltetrahydrofolate → H+ + Tetrahydrofolate + N-Formyl-L-glutamate  (cytosol)

13. 5-methyltetrahydrofolate:NADP+ oxidoreductase, EC 1.5.1.20, 1.7.99.5
   NADPH + H+ + 5-10-Methylenetetrahydrofolate → NADP + 5-Methyltetrahydrofolate  (cytosol)

14. Dihydrofolate:NAD+ oxidoreductase, EC 1.5.1.3
   NAD + Dihydrofolate → NADH + H+ + Folate  (cytosol)

15. Dihydrofolate:NADP+ oxidoreductase, EC 1.5.1.3
   NADP + Dihydrofolate → NADPH + H+ + Folate  (cytosol)

16. 5-Formiminotetrahydrofolate ammonia-lyase (cyclizing), EC 4.3.1.4
   2 H+ + 5-Formiminotetrahydrofolate → NH3 + 5-10-Methenyltetrahydrofolate  (cytosol)

17. 5-methyltetrahydrofolate:NAD+ oxidoreductase, EC 1.5.1.20
   NADH + H+ + 5-10-Methylenetetrahydrofolate → NAD + 5-Methyltetrahydrofolate  (cytosol)

Subsystem: One carbon pool by folate